One subsystem of AGORA2 Shigella dysenteriae CDC 74 1112, a genome-scale metabolic model of Shigella dysenteriae CDC 74 1112, version 2.01: 10 reactions and 11 genes.

1. 4-hydroxy-tetrahydrodipicolinate synthase
   L-Aspartate 4-semialdehyde + Pyruvate <-> 4-hydroxy-tetrahydrodipicolinate + Water + proton  (cytosol)
   Genes: 941429.3.1278.peg

2. 4-hydroxy-tetrahydrodipicolinate reductase
   4-hydroxy-tetrahydrodipicolinate + proton + Nicotinamide adenine dinucleotide - reduced <-> Water + Nicotinamide adenine dinucleotide + 2,3,4,5-Tetrahydrodipicolinate  (cytosol)
   Genes: 941429.3.4167.peg

3. tetrahydrodipicolinate succinylase, EC 2.3.1.117
   Water + Succinyl-CoA + 2,3,4,5-Tetrahydrodipicolinate -> Coenzyme A + N-Succinyl-2-L-amino-6-oxoheptanedioate  (cytosol)
   Genes: 941429.3.4207.peg

4. succinyldiaminopimelate transaminase, EC 2.6.1.17
   2-Oxoglutarate + N-Succinyl-LL-2,6-diaminoheptanedioate <-> L-glutamate + N-Succinyl-2-L-amino-6-oxoheptanedioate  (cytosol)
   Genes: 941429.3.1334_8.peg

5. N-acetyl-L,L-diaminopimelate deacetylase, EC 3.5.1.47
   Water + N6-Acetyl-LL-2,6-diaminoheptanedioate <-> LL-2,6-Diaminoheptanedioate + Acetate  (cytosol)
   Genes: 941429.3.1516_17.peg

6. diaminopimelate epimerase, EC 5.1.1.7
   LL-2,6-Diaminoheptanedioate <-> meso-2,6-Diaminoheptanedioate  (cytosol)
   Genes: SDB_RS13510

7. diaminopimelate decarboxylase, EC 4.1.1.20
   meso-2,6-Diaminoheptanedioate + proton -> Carbon dioxide + L-lysine  (cytosol)
   Genes: 941429.3.2592_21.peg or 941429.3.745_22.peg

8. Lysine 2,3-aminomutase (EC 5.4.3.2)
   L-lysine <-> (3S)-3,6-Diaminohexanoate  (cytosol)
   Genes: SDB_RS16125

9. lysine decarboxylase, EC 4.1.1.18
   proton + L-lysine -> 1,5-Diaminopentane + Carbon dioxide  (cytosol)
   Genes: SDB_RS02945

10. succinyl-diaminopimelate desuccinylase, EC 3.5.1.18
   Water + N-Succinyl-LL-2,6-diaminoheptanedioate -> LL-2,6-Diaminoheptanedioate + Succinate  (cytosol)
   Genes: 941429.3.1285.peg

Subsystem: Lysine metabolism